AGORA2 Ruminiclostridium thermocellum AD2: Vitamin B2 metabolism
Organism: Ruminiclostridium thermocellum AD2
9 reactions and 6 genes.

- D-ribulose 5-phosphate(2-) => 3,4-dihydroxy-2-butanone 4-phosphate + Formate + H+ in the cytosol. 3,4-Dihydroxy-2-butanone-4-phosphate synthase (EC 4.1.99.12), encoded by AD2_RS10815 and AD2_RS10815. MetaNetX MNXR26412.
- 4-(1-D-Ribitylamino)-5-aminouracil + 3,4-dihydroxy-2-butanone 4-phosphate => 6,7-Dimethyl-8-(1-D-ribityl)lumazine + 2 H2O + phosphate in the cytosol. riboflavin synthase (EC 2.5.1.9), encoded by AD2_RS10810. MetaNetX MNXR82301.
- 2 6,7-Dimethyl-8-(1-D-ribityl)lumazine => 4-(1-D-Ribitylamino)-5-aminouracil + Riboflavin in the cytosol. riboflavin synthase (EC 2.5.1.9), encoded by AD2_RS10820. MetaNetX MNXR84099.
- ATP + Riboflavin => ADP + FMN + H+ in the cytosol. Riboflavin Kinase (EC 2.7.1.26), encoded by AD2_RS06255 and AD2_RS06255. KEGG R00549; MetaNetX MNXR103429.
- ATP + FMN + H+ => FAD + Diphosphate in the cytosol. FMN Adenylyltransferase (EC 2.7.7.2), encoded by AD2_RS06255 and AD2_RS06255. Rhea 17240; KEGG R00161; MetaNetX MNXR95501.
- GTP + 3 H2O => 2,5-Diamino-6-hydroxy-4-(5-phosphoribosylamino)-pyrimidine + Formate + 2 H+ + Diphosphate in the cytosol. GTP cyclohydrolase II (EC 3.5.4.25), encoded by AD2_RS10815. MetaNetX MNXR2835.
- 2,5-Diamino-6-hydroxy-4-(5-phosphoribosylamino)-pyrimidine + H2O + H+ => 5-Amino-6-(5-phosphoribosylamino)uracil + Ammonium in the cytosol. diaminohydroxyphosphoribosylaminopyrimidine deaminase (EC 3.5.4.26), encoded by AD2_RS10825 and AD2_RS10825. MetaNetX MNXR82287.
- 5-Amino-6-(5-phosphoribosylamino)uracil + H+ + NADPH => 5-Amino-6-(5-phosphoribitylamino)uracil + NADP+ in the cytosol. 5-amino-6-(5-phosphoribosylamino)uracil reductase (EC 1.1.1.193), encoded by AD2_RS10825. MetaNetX MNXR745.
- ATP + GTP => AMP + Guanosine 3-diphosphate 5-triphosphate + H+ in the cytosol. GTP diphosphokinase (EC 2.7.6.5), encoded by AD2_RS04665. MetaNetX MNXR69192.

Genes: AD2_RS10825, AD2_RS10815, AD2_RS06255, AD2_RS04665, AD2_RS10810, AD2_RS10820